One subsystem of Lactobacillus paracasei subsp. paracasei Lpp48 (Tjmoutinho/Lactobacillus), a genome-scale metabolic model of Lacticaseibacillus paracasei subsp. paracasei Lpp48: 11 reactions and 21 genes.
The model file names no subsystems; reactions are grouped by the subsystem or pathway that their identifiers have in BiGG, VMH, KEGG or MetaCyc, so a group may be only a fragment of its pathway.

- 2 Cytochrome c3+ + D-Lactate <=> Pyruvate + 2 H+ + 2 Cytochrome c2+ in the cytosol. (R)-Lactate:ferricytochrome-c 2-oxidoreductase (EC 1.1.2.4), encoded by 1256217_._3_._peg_._1443 or 1256217_._3_._peg_._924.
- O2 + Phosphate + Pyruvate + H+ => CO2 + H2O2 + Acetylphosphate in the cytosol. Pyruvate:oxygen 2-oxidoreductase (phosphorylating) (EC 1.2.3.3), encoded by 1256217_._3_._peg_._1933 or 1256217_._3_._peg_._2160 or 1256217_._3_._peg_._804.
- NAD + D-Lactate <=> NADH + Pyruvate + H+ in the cytosol. (R)-Lactate:NAD+ oxidoreductase (EC 1.1.1.28), encoded by (1256217_._3_._peg_._1443 or 1256217_._3_._peg_._924) or (1256217_._3_._peg_._1443 or 1256217_._3_._peg_._924).
- 2 Cytochrome c3+ + L-Lactate <=> Pyruvate + 2 H+ + 2 Cytochrome c2+ in the cytosol. (S)-Lactate:ferricytochrome-c 2-oxidoreductase (EC 1.1.2.3), encoded by 1256217_._3_._peg_._1047 or 1256217_._3_._peg_._2138 or 1256217_._3_._peg_._284 or 1256217_._3_._peg_._2900.
- ATP + Phosphate + Pyruvate <=> PPi + AMP + Phosphoenolpyruvate + 2 H+ in the cytosol. ATP:pyruvate,phosphate phosphotransferase (EC 2.7.9.1), encoded by 1256217_._3_._peg_._596.
- Acetyl-CoA + Formate <=> CoA + Pyruvate in the cytosol. Acetyl-CoA:formate C-acetyltransferase (EC 2.3.1.54), encoded by 1256217_._3_._peg_._952 or 1256217_._3_._peg_._349.
- Oxaloacetate + H+ => CO2 + Pyruvate in the cytosol. oxaloacetate carboxy-lyase (pyruvate-forming) (EC 1.1.1.38, 1.1.1.40, 4.1.1.112), encoded by 1256217_._3_._peg_._2733 or 1256217_._3_._peg_._148 or 1256217_._3_._peg_._149 or 1256217_._3_._peg_._738.
- H2O + NAD + L-Lactaldehyde <=> NADH + 2 H+ + L-Lactate in the cytosol. (S)-lactaldehyde:NAD+ oxidoreductase (EC 1.2.1.-, 1.2.1.21, 1.2.1.22), encoded by 1256217_._3_._peg_._1428.
- L-Lactate <=> Formate + Acetaldehyde in the cytosol. (S)-lactate acetaldehyde-lyase (formate-forming) (EC 4.1.2.36), encoded by 1256217_._3_._peg_._1234 or 1256217_._3_._peg_._784.
- NAD + L-Malate => NADH + CO2 + Pyruvate in the cytosol. (S)-malate:NAD+ oxidoreductase (decarboxylating) (EC 1.1.1.38, 1.1.1.39), encoded by 1256217_._3_._peg_._1381.
- NADP + L-Malate => NADPH + CO2 + Pyruvate in the cytosol. (S)-Malate:NADP+ oxidoreductase(oxaloacetate-decarboxylating) (EC 1.1.1.40), encoded by 1256217_._3_._peg_._1223.

Genes: 1256217_._3_._peg_._1933, 1256217_._3_._peg_._2160, 1256217_._3_._peg_._804, 1256217_._3_._peg_._1443, 1256217_._3_._peg_._924, 1256217_._3_._peg_._2733, 1256217_._3_._peg_._148, 1256217_._3_._peg_._149, 1256217_._3_._peg_._738, 1256217_._3_._peg_._1047, 1256217_._3_._peg_._2138, 1256217_._3_._peg_._284, 1256217_._3_._peg_._2900, 1256217_._3_._peg_._1428, 1256217_._3_._peg_._596, 1256217_._3_._peg_._1381, 1256217_._3_._peg_._1223, 1256217_._3_._peg_._1234, 1256217_._3_._peg_._784, 1256217_._3_._peg_._952, 1256217_._3_._peg_._349

Subsystem: Pyruvate metabolism